Model Exported from COBRA Toolbox (emilpaulitz/PCM): Strigol biosynthesis
Organism: an organism or community that the file does not name
14 reactions and 4 genes.

1. R08990, EC 1.14.13.-
   O2, oxygen + 2 5-Deoxystrigol + 18.1103 prot_Q7XA78 => 2 Strigol  (chloroplast)
   Genes: At1g03055
   Note: Modified to account for stoichiometry; Mechanism unknown

2. (reversible) (R08990_REV), EC 1.14.13.-
   2 Strigol + 17.2031 prot_Q7XA78 => O2, oxygen + 2 5-Deoxystrigol  (chloroplast)
   Genes: At1g03055
   Note: Modified to account for stoichiometry; Mechanism unknown

3. 9-cis-beta-carotene:O2 oxidoreductase (9',10'-cleaving) (R10557), EC 1.13.11.68
   O2, oxygen + 9-cis-beta-Carotene + 3.75721 prot_Q7XJM2 => beta-Ionone + 9-cis-10'-Apo-beta-carotenal  (chloroplast)
   Genes: At2g44990

4. 9-cis-beta-carotene:O2 oxidoreductase (9',10'-cleaving) (reversible) (R10557_REV), EC 1.13.11.68
   beta-Ionone + 9-cis-10'-Apo-beta-carotenal + 2.85794 prot_Q7XJM2 => O2, oxygen + 9-cis-beta-Carotene  (chloroplast)
   Genes: At2g44990

5. 9-cis-10'-apo-beta-carotenal:O2 oxidoreductase (14,15-cleaving, carlactone-forming) (R10558), EC 1.13.11.69
   2 O2, oxygen + 9-cis-10'-Apo-beta-carotenal + 1.38154 prot_Q8VY26 => Carlactone + (2E,4E,6E)-7-Hydroxy-4-methylhepta-2,4,6-trienal  (chloroplast)
   Genes: At4g32810

6. 9-cis-10'-apo-beta-carotenal:O2 oxidoreductase (14,15-cleaving, carlactone-forming) (reversible) (R10558_REV), EC 1.13.11.69
   Carlactone + (2E,4E,6E)-7-Hydroxy-4-methylhepta-2,4,6-trienal + 2.99764 prot_Q8VY26 => 2 O2, oxygen + 9-cis-10'-Apo-beta-carotenal  (chloroplast)
   Genes: At4g32810

7. R13560, EC 1.14.-.-
   3 O2, oxygen + 2 Carlactone + 77.3159 prot_B9DFU2 => 2 H2O, water + 2 (11R)-Carlactonoic acid  (chloroplast)
   Genes: At2g26170
   Note: Modified to account for stoichiometry; Mechanism unknown

8. (reversible) (R13560_REV), EC 1.14.-.-
   2 H2O, water + 2 (11R)-Carlactonoic acid + 74.5908 prot_B9DFU2 => 3 O2, oxygen + 2 Carlactone  (chloroplast)
   Genes: At2g26170
   Note: Modified to account for stoichiometry; Mechanism unknown

9. R13563, EC 5.2.1.14
   O2, oxygen + 2 (11R)-Carlactonoic acid + 27.0913 prot_Q7XA78 => 2 H2O, water + 2 5-Deoxystrigol  (chloroplast)
   Genes: At1g03055
   Note: Modified to account for stoichiometry; Mechanism unknown

10. (reversible) (R13563_REV), EC 5.2.1.14
   2 H2O, water + 2 5-Deoxystrigol + 18.1103 prot_Q7XA78 => O2, oxygen + 2 (11R)-Carlactonoic acid  (chloroplast)
   Genes: At1g03055
   Note: Modified to account for stoichiometry; Mechanism unknown

11. beta-carotene 9-cis-all-trans isomerase (reversible) (R10282_REV), EC 5.2.1.14
   9-cis-beta-Carotene + 136.574 prot_Q7XA78 => beta-Carotene  (chloroplast)
   Genes: At1g03055

12. beta-carotene 9-cis-all-trans isomerase (R10282), EC 5.2.1.14
   beta-Carotene + 136.574 prot_Q7XA78 => 9-cis-beta-Carotene  (chloroplast)
   Genes: At1g03055

13. Strigol transporter (Tr_strigol)
   Strigol [chloroplast] => Strigol [cytosol]

Boundary reactions, chloroplast, leaves the system: (2E,4E,6E)-7-Hydroxy-4-methylhepta-2,4,6-trienal.